One subsystem of blankName (saracardoso/Metabolic_Models), a genome-scale metabolic model of Homo sapiens: 169 reactions and 205 genes (part 1 of 2).

1. MAR01084, EC 2.3.2.2
   H+ + leukotriene C4 → 5-L-gamma-glutamyl + LTD4  (extracellular)
   Genes: GGT5 or GGT1 or GGTLC2 or GGT7 or GGT2P or GGTLC1 or GGT6
   Evidence: PMID 6122208 Closed in the default model.

2. MAR01085, EC 3.4.13.19
   H2O + LTD4 → glycine + leukotriene E4  (extracellular)
   Genes: DPEP1 or DPEP3 or DPEP2
   Evidence: PMID 3563417, 6293969 Closed in the default model.

3. MAR01088, EC 2.3.1.-
   CoA + H+ + N-acetyl-LTE4 ⇌ acetyl-CoA + leukotriene E4  (cytosol)
   Genes: ZDHHC6 or HHAT or LPCAT2 or NAT14 or SH3GLB1 or ZDHHC8 or PNPLA3 or NAA10 or PORCN or ZDHHC15 or PLA2G15 or ZDHHC2 or YKT6 or NAT9 or NAA40 or LPCAT3 or NAA50 or NAA60 or LPGAT1 or MBOAT7 or PLAAT2 or NAT10 or ZDHHC4 or ESCO1 or MBOAT2 or NAT8 or LIPT1 or LPCAT1 or ZDHHC7 or ZDHHC5 or ZDHHC1 or ZDHHC12 or ZDHHC3 or ZDHHC19 or NAT16 or ZDHHC16 or ESCO2 or MBOAT1 or LCLAT1 or NAA20 or ZDHHC24 or ZDHHC14 or ZDHHC21 or LPCAT4 or ZDHHC13 or ZDHHC22 or MBOAT4 or ZDHHC20 or DGAT2L6 or ZDHHC23 or SATL1 or ZDHHC17 or ZDHHC9 or ZDHHC11 or GLYATL3 or ZDHHC18 or ZDHHC11B or NAA80
   Evidence: PMID 9870464, 9755286, 10833489, 9526099

4. MAR01087
   H+ + leukotriene E4 → 11-trans-LTE4  (cytosol)

5. MAR01091, EC 2.3.1.-
   CoA + H+ + N-acetyl-LTE4 ⇌ acetyl-CoA + leukotriene E4  (nucleus)
   Genes: ZDHHC6 or HHAT or LPCAT2 or NAT14 or SH3GLB1 or ZDHHC8 or PNPLA3 or NAA10 or PORCN or ZDHHC15 or PLA2G15 or ZDHHC2 or YKT6 or NAT9 or NAA40 or LPCAT3 or NAA50 or NAA60 or LPGAT1 or MBOAT7 or PLAAT2 or NAT10 or ZDHHC4 or ESCO1 or MBOAT2 or NAT8 or LIPT1 or LPCAT1 or ZDHHC7 or ZDHHC5 or ZDHHC1 or ZDHHC12 or ZDHHC3 or ZDHHC19 or NAT16 or ZDHHC16 or ESCO2 or MBOAT1 or LCLAT1 or NAA20 or ZDHHC24 or ZDHHC14 or ZDHHC21 or LPCAT4 or ZDHHC13 or ZDHHC22 or MBOAT4 or ZDHHC20 or DGAT2L6 or ZDHHC23 or SATL1 or ZDHHC17 or ZDHHC9 or ZDHHC11 or GLYATL3 or ZDHHC18 or ZDHHC11B or NAA80
   Evidence: PMID 9870464, 9755286, 10833489, 9526099

6. MAR01093, EC 1.13.11.31, 1.13.11.34
   5,6-epoxytetraene + H2O + NADP+ → H+ + leukotriene A4 + NADPH + O2  (cytosol)
   Genes: ALOX5 or ALOX12
   Evidence: PMID 10224163, 9870464, 11323741 Closed in the default model.

7. MAR01080, EC 3.3.2.6, 3.4.11.6
   H2O + leukotriene A4 → leukotriene B4  (cytosol)
   Genes: LTA4H or RNPEP
   Evidence: PMID 6490615, 2995393

8. MAR01100, EC 1.1.1.184
   leukotriene B4 + NAD+ → 12-keto-LTB4 + H+ + NADH  (cytosol)
   Genes: DHRS4 or CBR1 or CBR3
   Evidence: PMID 9862787, 11368003, 9799565

9. MAR01107, EC 1.14.13.30
   12-keto-LTB4 + H+ + NADPH + O2 → 12-oxo-20-hydroxy-LTB4 + H2O + NADP+  (cytosol)
   Genes: CYP4F11 or CYP4F22 or CYP4F2 or CYP4F8 or CYP4F3
   Evidence: PMID 9799565, 9862787, 11368003

10. MAR01109, EC 1.14.13.30
   12-oxo-20-hydroxy-LTB4 + H+ + NADPH + O2 → 12-oxo-20-dihydroxy-LTB4 + H2O + NADP+  (cytosol)
   Genes: CYP4F11 or CYP4F22 or CYP4F2 or CYP4F8 or CYP4F3
   Evidence: PMID 9799565, 9862787, 11368003

11. MAR01111, EC 1.14.13.30
   12-oxo-20-dihydroxy-LTB4 + H+ + NADPH + O2 → 12-oxo-20-trihydroxy-LTB4 + H2O + NADP+  (cytosol)
   Genes: CYP4F11 or CYP4F22 or CYP4F2 or CYP4F8 or CYP4F3
   Evidence: PMID 9799565, 9862787, 11368003

12. MAR01114
   12-oxo-20-carboxy-LTB4 + H+ + H2O ⇌ 12-oxo-20-trihydroxy-LTB4  (cytosol)
   Evidence: PMID 9799565, 9862787, 11368003

13. MAR01113
   12,20-dioxo-LTB4 + H2O ⇌ 12-oxo-20-dihydroxy-LTB4  (cytosol)
   Evidence: PMID 9799565, 9862787, 11368003

14. MAR01119, EC 2.5.1.18
   12-keto-LTB4 + GSH ⇌ 12-oxo-c-LTB3  (cytosol)
   Genes: MGST1 or GSTO2 or GSTP1 or MGST2 or GSTT2 or GSTZ1 or GSTT2B or GSTM1 or GSTM5 or GSTM3 or MGST3 or PTGES or GSTO1 or HPGDS or GSTM4 or GSTA4 or GSTA3 or GSTA5 or GSTK1 or GSTM2 or GSTA1 or GSTA2
   Evidence: PMID 8244977

15. MAR01123, EC 1.1.1.184
   10,11-dihydro-12R-hydroxy-LTC4 + NADP+ ⇌ 12-oxo-c-LTB3 + H+ + NADPH  (cytosol)
   Genes: DHRS4 or CBR1 or CBR3
   Evidence: PMID 8244977

16. MAR01228, EC 1.3.1.-
   12-keto-LTB4 + H+ + NADH → 10,11-dihydro-12-oxo-LTB4 + NAD+  (cytosol)
   Genes: PTGR1 or HSD17B12 or TECRL
   Evidence: PMID 9862787, 8244977 Closed in the default model.

17. MAR01231, EC 1.1.1.184
   10,11-dihydro-12-oxo-LTB4 + H+ + NADPH → 10,11-dihydro-LTB4 + NADP+  (cytosol)
   Genes: DHRS4 or CBR1 or CBR3
   Evidence: PMID 9862787, 8244977

18. MAR01234, EC 1.14.13.30
   10,11-dihydro-LTB4 + H+ + NADPH + O2 → 20-OH-10,11-dihydro-LTB4 + H2O + NADP+  (cytosol)
   Genes: CYP4F11 or CYP4F22 or CYP4F2 or CYP4F8 or CYP4F3
   Evidence: PMID 9862787, 8244977

19. MAR01236, EC 1.14.13.30
   20-OH-10,11-dihydro-LTB4 + H+ + NADPH + O2 → 10,11-dihydro-20-dihydroxy-LTB4 + H2O + NADP+  (cytosol)
   Genes: CYP4F11 or CYP4F22 or CYP4F2 or CYP4F8 or CYP4F3
   Evidence: PMID 9862787, 8244977

20. MAR01238, EC 1.14.13.30
   10,11-dihydro-20-dihydroxy-LTB4 + H+ + NADPH + O2 → 10,11-dihydro-20-trihydroxy-LTB4 + H2O + NADP+  (cytosol)
   Genes: CYP4F11 or CYP4F22 or CYP4F2 or CYP4F8 or CYP4F3
   Evidence: PMID 9862787, 8244977

21. MAR01241
   10,11-dihydro-20-trihydroxy-LTB4 ⇌ 20-COOH-10,11-dihydro-LTB4 + H+ + H2O  (cytosol)

22. MAR01244, EC 1.1.1.184
   20-COOH-10,11-dihydro-LTB4 + NADP+ → 20-COOH-LTB4 + H+ + NADPH  (cytosol)
   Genes: DHRS4 or CBR1 or CBR3
   Evidence: PMID 9862787, 8847485

23. MAR01132, EC 1.2.1.3
   20-COOH-LTB4 + 2 H+ + NADH ⇌ 20-oxo-LTB4 + H2O + NAD+  (cytosol)
   Genes: ALDH3A2 or ALDH2 or ALDH1B1 or ALDH9A1 or ALDH7A1
   Evidence: PMID 9799565, 9862787, 11368003

24. MAR01129, EC 1.1.1.1
   20-OH-LTB4 + NAD+ ⇌ 20-oxo-LTB4 + H+ + NADH  (cytosol)
   Genes: ADHFE1 or ADH6 or ADH1A or ADH7 or ADH1B or ADH5 or ADH4 or ADH1C
   Evidence: PMID 9862787, 11368003, 9799565

25. MAR01248, EC 6.2.1.3
   20-COOH-LTB4 + ATP + CoA → 20-CoA-20-oxo-LTB4 + AMP + PPi  (cytosol)
   Genes: ACSL4 or ACSBG1 or ACSL3 or ACSBG2 or SLC27A2 or ACSL1 or ACSL6 or ACSL5 or MEIKIN
   Evidence: PMID 9784915 Closed in the default model.

26. MAR01263, EC 6.2.1.3
   10,11-dihydro-LTB4-CoA + AMP + PPi ⇌ 10,11-dihydro-LTB4 + ATP + CoA  (cytosol)
   Genes: ACSL4 or ACSBG1 or ACSL3 or ACSBG2 or SLC27A2 or ACSL1 or ACSL6 or ACSL5 or MEIKIN
   Evidence: PMID 9784915

27. MAR01280, EC 1.1.1.184
   10,11-dihydro-12-epi-LTB4 + NADP+ ⇌ 10,11-dihydro-12-oxo-LTB4 + H+ + NADPH  (cytosol)
   Genes: DHRS4 or CBR1 or CBR3

28. MAR01126, EC 1.14.13.30
   H+ + leukotriene B4 + NADPH + O2 → 20-OH-LTB4 + H2O + NADP+  (cytosol)
   Genes: CYP4F11 or CYP4F22 or CYP4F2 or CYP4F8 or CYP4F3 Closed in the default model.

29. MAR01137, EC 1.14.13.30
   20-OH-LTB4 + H+ + NADPH + O2 → 20-dihydroxy-LTB4 + H2O + NADP+  (cytosol)
   Genes: CYP4F11 or CYP4F22 or CYP4F2 or CYP4F8 or CYP4F3
   Evidence: PMID 9799565, 9862787, 11368003

30. MAR01139, EC 1.14.13.30
   20-dihydroxy-LTB4 + H+ + NADPH + O2 → 20-trihydroxy-LTB4 + H2O + NADP+  (cytosol)
   Genes: CYP4F11 or CYP4F22 or CYP4F2 or CYP4F8 or CYP4F3
   Evidence: PMID 9799565, 9862787, 11368003

31. MAR01081, EC 4.4.1.20
   GSH + leukotriene A4 → leukotriene C4  (cytosol)
   Genes: LTC4S
   Evidence: PMID 8052639, 7937884

32. MAR04796, EC 2.3.2.2
   H2O + leukotriene C4 → glutamate + LTD4  (cytosol)
   Genes: GGT5 or GGT1 or GGTLC2 or GGT7 or GGT2P or GGT6 or GGTLC3
   Evidence: PMID 1968061 Closed in the default model.

33. MAR01092
   H2O + leukotriene A4 → 12-epi-LTB4  (cytosol)

34. MAR01096, EC 1.13.11.31, 1.13.11.34
   H+ + leukotriene A4 + NADPH + O2 → 5,6-epoxytetraene + H2O + NADP+  (nucleus)
   Genes: ALOX5 or ALOX12
   Evidence: PMID 10224163, 9870464, 11323741 Closed in the default model.

35. MAR01098, EC 1.1.1.-
   13,14-dihydro-15-oxo-lipoxin A4 + NADP+ ⇌ 15-oxo-lipoxin A4 + H+ + NADPH  (cytosol)
   Genes: HSD17B14 or HSD3B7 or DHRS2 or HTATIP2 or RDH10 or MDH1B or RDH12 or CBR4 or CTBP1 or RDH13 or BDH2 or HSD11B1L or SDR9C7 or SDR16C5 or HSD11B2 or SDR42E2 or SDR42E1 or WWOX or AKR1C1 or ADH5 or AKR1B10 or HSD17B11 or AKR1C4 or HSD17B8 or AKR1B15 or RDH14
   Evidence: PMID 10837478

36. MAR01097, EC 1.1.1.141
   15-oxo-lipoxin A4 + H+ + NADH ⇌ lipoxin A4 + NAD+  (cytosol)
   Genes: HPGD

37. MAR01099, EC 1.1.1.141
   13,14-dihydro-15-oxo-lipoxin A4 + H+ + NADPH ⇌ 13,14-dihydro-lipoxin A4 + NADP+  (cytosol)
   Genes: HPGD

38. MAR01101, EC 1.1.1.184
   leukotriene B4 + NAD+ → 12-keto-LTB4 + H+ + NADH  (mitochondria)
   Genes: DHRS4 or CBR1 or CBR3
   Evidence: PMID 9862787, 11368003, 9799565

39. MAR01120, EC 2.5.1.18
   12-keto-LTB4 + GSH ⇌ 12-oxo-c-LTB3  (mitochondria)
   Genes: MGST1 or GSTO2 or GSTP1 or MGST2 or GSTT2 or GSTZ1 or GSTT2B or GSTM1 or GSTM5 or GSTM3 or MGST3 or PTGES or GSTO1 or HPGDS or GSTM4 or GSTA4 or GSTA3 or GSTA5 or GSTK1 or GSTM2 or GSTA1 or GSTA2
   Evidence: PMID 8244977

40. MAR01124, EC 1.1.1.184
   10,11-dihydro-12R-hydroxy-LTC4 + NADP+ ⇌ 12-oxo-c-LTB3 + H+ + NADPH  (mitochondria)
   Genes: DHRS4 or CBR1 or CBR3
   Evidence: PMID 8244977

41. MAR01229, EC 1.3.1.-
   12-keto-LTB4 + H+ + NADH → 10,11-dihydro-12-oxo-LTB4 + NAD+  (mitochondria)
   Genes: PTGR1 or HSD17B12 or TECRL
   Evidence: PMID 9862787, 8244977

42. MAR01232, EC 1.1.1.184
   10,11-dihydro-12-oxo-LTB4 + H+ + NADPH → 10,11-dihydro-LTB4 + NADP+  (mitochondria)
   Genes: DHRS4 or CBR1 or CBR3
   Evidence: PMID 9862787, 8244977

43. MAR01264, EC 6.2.1.3
   10,11-dihydro-LTB4-CoA + AMP + PPi ⇌ 10,11-dihydro-LTB4 + ATP + CoA  (mitochondria)
   Genes: ACSL4 or ACSBG1 or ACSL3 or ACSBG2 or SLC27A2 or ACSL1 or ACSL6 or ACSL5 or MEIKIN
   Evidence: PMID 9784915

44. MAR01281, EC 1.1.1.184
   10,11-dihydro-12-epi-LTB4 + NADP+ ⇌ 10,11-dihydro-12-oxo-LTB4 + H+ + NADPH  (mitochondria)
   Genes: DHRS4 or CBR1 or CBR3

45. MAR01102, EC 1.1.1.184
   leukotriene B4 + NADP+ → 12-keto-LTB4 + H+ + NADPH  (mitochondria)
   Genes: DHRS4 or CBR1 or CBR3
   Evidence: PMID 7929234, 1326548

46. MAR01103, EC 1.1.1.184
   leukotriene B4 + NAD+ → 12-keto-LTB4 + H+ + NADH  (endoplasmic reticulum)
   Genes: DHRS4 or CBR1 or CBR3
   Evidence: PMID 9862787, 11368003, 9799565

47. MAR01108, EC 1.14.13.30
   12-keto-LTB4 + H+ + NADPH + O2 → 12-oxo-20-hydroxy-LTB4 + H2O + NADP+  (endoplasmic reticulum)
   Genes: CYP4F11 or CYP4F22 or CYP4F2 or CYP4F8 or CYP4F3
   Evidence: PMID 9799565, 9862787, 11368003

48. MAR01110, EC 1.14.13.30
   12-oxo-20-hydroxy-LTB4 + H+ + NADPH + O2 → 12-oxo-20-dihydroxy-LTB4 + H2O + NADP+  (endoplasmic reticulum)
   Genes: CYP4F11 or CYP4F22 or CYP4F2 or CYP4F8 or CYP4F3
   Evidence: PMID 9799565, 9862787, 11368003

49. MAR01112, EC 1.14.13.30
   12-oxo-20-dihydroxy-LTB4 + H+ + NADPH + O2 → 12-oxo-20-trihydroxy-LTB4 + H2O + NADP+  (endoplasmic reticulum)
   Genes: CYP4F11 or CYP4F22 or CYP4F2 or CYP4F8 or CYP4F3
   Evidence: PMID 9799565, 9862787, 11368003

50. MAR01115
   12-oxo-20-carboxy-LTB4 + H+ + H2O ⇌ 12-oxo-20-trihydroxy-LTB4  (endoplasmic reticulum)
   Evidence: PMID 9799565, 9862787, 11368003

51. MAR01121, EC 2.5.1.18
   12-keto-LTB4 + GSH ⇌ 12-oxo-c-LTB3  (endoplasmic reticulum)
   Genes: MGST1 or GSTO2 or GSTP1 or MGST2 or GSTT2 or GSTZ1 or GSTT2B or GSTM1 or GSTM5 or GSTM3 or MGST3 or PTGES or GSTO1 or HPGDS or GSTM4 or GSTA4 or GSTA3 or GSTA5 or GSTK1 or GSTM2 or GSTA1 or GSTA2
   Evidence: PMID 8244977

52. MAR01105, EC 1.1.1.184
   leukotriene B4 + NADP+ → 12-keto-LTB4 + H+ + NADPH  (peroxisome)
   Genes: DHRS4 or CBR1 or CBR3
   Evidence: PMID 7929234, 1326548

53. MAR01122, EC 2.5.1.18
   12-keto-LTB4 + GSH ⇌ 12-oxo-c-LTB3  (peroxisome)
   Genes: MGST1 or GSTO2 or GSTP1 or MGST2 or GSTT2 or GSTZ1 or GSTT2B or GSTM1 or GSTM5 or GSTM3 or MGST3 or PTGES or GSTO1 or HPGDS or GSTM4 or GSTA4 or GSTA3 or GSTA5 or GSTK1 or GSTM2 or GSTA1 or GSTA2
   Evidence: PMID 8244977

54. MAR01125, EC 1.1.1.184
   10,11-dihydro-12R-hydroxy-LTC4 + NADP+ ⇌ 12-oxo-c-LTB3 + H+ + NADPH  (peroxisome)
   Genes: DHRS4 or CBR1 or CBR3
   Evidence: PMID 8244977

55. MAR01230, EC 1.3.1.-
   12-keto-LTB4 + H+ + NADH → 10,11-dihydro-12-oxo-LTB4 + NAD+  (peroxisome)
   Genes: PTGR1 or HSD17B12 or TECRL
   Evidence: PMID 9862787, 8244977

56. MAR01233, EC 1.1.1.184
   10,11-dihydro-12-oxo-LTB4 + H+ + NADPH → 10,11-dihydro-LTB4 + NADP+  (peroxisome)
   Genes: DHRS4 or CBR1 or CBR3
   Evidence: PMID 9862787, 8244977

57. MAR01266, EC 6.2.1.3
   10,11-dihydro-LTB4-CoA + AMP + PPi ⇌ 10,11-dihydro-LTB4 + ATP + CoA  (peroxisome)
   Genes: ACSL4 or ACSBG1 or ACSL3 or ACSBG2 or SLC27A2 or ACSL1 or ACSL6 or ACSL5 or MEIKIN
   Evidence: PMID 9784915

58. MAR01282, EC 1.1.1.184
   10,11-dihydro-12-epi-LTB4 + NADP+ ⇌ 10,11-dihydro-12-oxo-LTB4 + H+ + NADPH  (peroxisome)
   Genes: DHRS4 or CBR1 or CBR3

59. MAR01106, EC 1.1.1.184
   leukotriene B4 + NAD+ → 12-keto-LTB4 + H+ + NADH  (peroxisome)
   Genes: DHRS4 or CBR1 or CBR3
   Evidence: PMID 9862787, 11368003, 9799565

60. MAR01116, EC 1.1.1.184
   12-oxo-10,11-dihydro-20-COOH-LTB4 + NADP+ ⇌ 12-oxo-20-carboxy-LTB4 + H+ + NADPH  (cytosol)
   Genes: DHRS4 or CBR1 or CBR3
   Evidence: PMID 8244977, 9862787

61. MAR01117, EC 1.1.1.184
   12-oxo-10,11-dihydro-20-COOH-LTB4 + NADP+ ⇌ 12-oxo-20-carboxy-LTB4 + H+ + NADPH  (endoplasmic reticulum)
   Genes: DHRS4 or CBR1 or CBR3
   Evidence: PMID 8244977, 9862787

62. MAR01127, EC 1.14.13.30
   H+ + leukotriene B4 + NADPH + O2 → 20-OH-LTB4 + H2O + NADP+  (mitochondria)
   Genes: CYP4F11 or CYP4F22 or CYP4F2 or CYP4F8 or CYP4F3 Closed in the default model.

63. MAR01130, EC 1.1.1.1
   20-OH-LTB4 + NAD+ → 20-oxo-LTB4 + H+ + NADH  (mitochondria)
   Genes: ADHFE1 or ADH6 or ADH1A or ADH7 or ADH1B or ADH5 or ADH4 or ADH1C
   Evidence: PMID 9862787, 11368003, 9799565 Closed in the default model.

64. MAR01128, EC 1.14.13.30
   H+ + leukotriene B4 + NADPH + O2 → 20-OH-LTB4 + H2O + NADP+  (endoplasmic reticulum)
   Genes: CYP4F11 or CYP4F22 or CYP4F2 or CYP4F8 or CYP4F3 Closed in the default model.

65. MAR01131, EC 1.1.1.1
   20-OH-LTB4 + NAD+ → 20-oxo-LTB4 + H+ + NADH  (endoplasmic reticulum)
   Genes: ADHFE1 or ADH6 or ADH1A or ADH7 or ADH1B or ADH5 or ADH4 or ADH1C
   Evidence: PMID 9862787, 11368003, 9799565 Closed in the default model.

66. MAR01138, EC 1.14.13.30
   20-OH-LTB4 + H+ + NADPH + O2 → 20-dihydroxy-LTB4 + H2O + NADP+  (endoplasmic reticulum)
   Genes: CYP4F11 or CYP4F22 or CYP4F2 or CYP4F8 or CYP4F3
   Evidence: PMID 9799565, 9862787, 11368003 Closed in the default model.

67. MAR01136
   20-dihydroxy-LTB4 → 20-oxo-LTB4 + H2O  (endoplasmic reticulum)
   Evidence: PMID 9799565, 9862787, 11368003 Closed in the default model.

68. MAR01140, EC 1.14.13.30
   20-dihydroxy-LTB4 + H+ + NADPH + O2 → 20-trihydroxy-LTB4 + H2O + NADP+  (endoplasmic reticulum)
   Genes: CYP4F11 or CYP4F22 or CYP4F2 or CYP4F8 or CYP4F3
   Evidence: PMID 9799565, 9862787, 11368003 Closed in the default model.

69. MAR01134, EC 1.2.1.3
   20-COOH-LTB4 + 2 H+ + NADH → 20-oxo-LTB4 + H2O + NAD+  (endoplasmic reticulum)
   Genes: ALDH3A2 or ALDH2 or ALDH1B1 or ALDH9A1 or ALDH7A1
   Evidence: PMID 9799565, 9862787, 11368003 Closed in the default model.

70. MAR01142
   20-COOH-LTB4 + H+ + H2O → 20-trihydroxy-LTB4  (endoplasmic reticulum)
   Evidence: PMID 9799565, 9862787, 11368003 Closed in the default model.

71. MAR01146, EC 1.1.1.184
   5-oxo-6-trans-LTB4 + H+ + NADPH ⇌ 6-trans-LTB4 + NADP+  (cytosol)
   Genes: DHRS4 or CBR1 or CBR3
   Evidence: PMID 9694844

72. MAR01147, EC 1.1.1.184
   5-oxo-6-trans-LTB4 + H+ + NADPH ⇌ 6-trans-LTB4 + NADP+  (mitochondria)
   Genes: DHRS4 or CBR1 or CBR3
   Evidence: PMID 9694844

73. MAR01148, EC 1.1.1.184
   5-oxo-6-trans-LTB4 + H+ + NADPH ⇌ 6-trans-LTB4 + NADP+  (peroxisome)
   Genes: DHRS4 or CBR1 or CBR3
   Evidence: PMID 9694844

74. MAR01149
   5-oxo-6-trans-LTB4 + H+ + NADPH ⇌ 6,7-dihydro-5-oxo-LTB4 + NADP+  (cytosol)
   Genes: CYP3A43 or CYP2D6 or CYP3A5 or CYP2C18 or CYP2E1 or CYP2J2 or CYP19A1 or CYP1B1 or CYP2C9 or CYP2C8 or CYP1A1 or CYP1A2 or CYP4B1 or CYP2U1 or CYP3A4 or CYP3A7 or CYP2S1 or CYP4F11 or CYP4Z1 or CYP4F12 or CYP4X1 or CYP4F8 or CYP2B6 or CYP2F1 or CYP2A13 or CYP2A7 or CYP2A6 or CYP3A7-CYP3A51P

75. MAR01153, EC 1.14.14.1
   6,7-dihydro-5-oxo-LTB4 + H+ + NADPH ⇌ 6,7-dihydro-LTB4 + NADP+  (cytosol)
   Genes: CYP3A43 or CYP2D6 or CYP3A5 or CYP2C18 or CYP2E1 or CYP2J2 or CYP19A1 or CYP1B1 or CYP2C9 or CYP2C8 or CYP1A1 or CYP1A2 or CYP4B1 or CYP2U1 or CYP3A4 or CYP3A7 or CYP2C19 or CYP2S1 or CYP4F11 or CYP4Z1 or CYP4F12 or CYP4X1 or CYP4F8 or CYP2B6 or CYP2F1 or CYP2A13 or CYP2A7 or CYP2A6 or CYP3A7-CYP3A51P
   Evidence: PMID 9694844

76. MAR01157, EC 6.2.1.3
   5-oxo-12(R)-hydroxy-eicosa-(8E,10E,14Z)-trienoyl-CoA + AMP + PPi ⇌ 6,7-dihydro-5-oxo-LTB4 + ATP + CoA  (cytosol)
   Genes: ACSL4 or ACSBG1 or ACSL3 or ACSBG2 or SLC27A2 or ACSL1 or ACSL6 or ACSL5 or MEIKIN
   Evidence: PMID 9784915

77. MAR01150
   5-oxo-6-trans-LTB4 + H+ + NADPH ⇌ 6,7-dihydro-5-oxo-LTB4 + NADP+  (mitochondria)
   Genes: CYP3A43 or CYP2D6 or CYP3A5 or CYP2C18 or CYP2E1 or CYP2J2 or CYP19A1 or CYP1B1 or CYP2C9 or CYP2C8 or CYP1A1 or CYP1A2 or CYP4B1 or CYP2U1 or CYP3A4 or CYP3A7 or CYP2S1 or CYP4F11 or CYP4Z1 or CYP4F12 or CYP4X1 or CYP4F8 or CYP2B6 or CYP2F1 or CYP2A13 or CYP2A7 or CYP2A6 or CYP3A7-CYP3A51P

78. MAR01154, EC 1.14.14.1
   6,7-dihydro-5-oxo-LTB4 + H+ + NADPH ⇌ 6,7-dihydro-LTB4 + NADP+  (mitochondria)
   Genes: CYP3A43 or CYP2D6 or CYP3A5 or CYP2C18 or CYP2E1 or CYP2J2 or CYP19A1 or CYP1B1 or CYP2C9 or CYP2C8 or CYP1A1 or CYP1A2 or CYP4B1 or CYP2U1 or CYP3A4 or CYP3A7 or CYP2C19 or CYP2S1 or CYP4F11 or CYP4Z1 or CYP4F12 or CYP4X1 or CYP4F8 or CYP2B6 or CYP2F1 or CYP2A13 or CYP2A7 or CYP2A6 or CYP3A7-CYP3A51P
   Evidence: PMID 9694844

79. MAR01151
   5-oxo-6-trans-LTB4 + H+ + NADPH ⇌ 6,7-dihydro-5-oxo-LTB4 + NADP+  (endoplasmic reticulum)
   Genes: CYP3A43 or CYP2D6 or CYP3A5 or CYP2C18 or CYP2E1 or CYP2J2 or CYP19A1 or CYP1B1 or CYP2C9 or CYP2C8 or CYP1A1 or CYP1A2 or CYP4B1 or CYP2U1 or CYP3A4 or CYP3A7 or CYP2S1 or CYP4F11 or CYP4Z1 or CYP4F12 or CYP4X1 or CYP4F8 or CYP2B6 or CYP2F1 or CYP2A13 or CYP2A7 or CYP2A6 or CYP3A7-CYP3A51P

80. MAR01155, EC 1.14.14.1
   6,7-dihydro-5-oxo-LTB4 + H+ + NADPH ⇌ 6,7-dihydro-LTB4 + NADP+  (endoplasmic reticulum)
   Genes: CYP3A43 or CYP2D6 or CYP3A5 or CYP2C18 or CYP2E1 or CYP2J2 or CYP19A1 or CYP1B1 or CYP2C9 or CYP2C8 or CYP1A1 or CYP1A2 or CYP4B1 or CYP2U1 or CYP3A4 or CYP3A7 or CYP2C19 or CYP2S1 or CYP4F11 or CYP4Z1 or CYP4F12 or CYP4X1 or CYP4F8 or CYP2B6 or CYP2F1 or CYP2A13 or CYP2A7 or CYP2A6 or CYP3A7-CYP3A51P
   Evidence: PMID 9694844

81. MAR01152
   5-oxo-6-trans-LTB4 + H+ + NADPH ⇌ 6,7-dihydro-5-oxo-LTB4 + NADP+  (peroxisome)
   Genes: CYP3A43 or CYP2D6 or CYP3A5 or CYP2C18 or CYP2E1 or CYP2J2 or CYP19A1 or CYP1B1 or CYP2C9 or CYP2C8 or CYP1A1 or CYP1A2 or CYP4B1 or CYP2U1 or CYP3A4 or CYP3A7 or CYP2S1 or CYP4F11 or CYP4Z1 or CYP4F12 or CYP4X1 or CYP4F8 or CYP2B6 or CYP2F1 or CYP2A13 or CYP2A7 or CYP2A6 or CYP3A7-CYP3A51P

82. MAR01156, EC 1.14.14.1
   6,7-dihydro-5-oxo-LTB4 + H+ + NADPH ⇌ 6,7-dihydro-LTB4 + NADP+  (peroxisome)
   Genes: CYP3A43 or CYP2D6 or CYP3A5 or CYP2C18 or CYP2E1 or CYP2J2 or CYP19A1 or CYP1B1 or CYP2C9 or CYP2C8 or CYP1A1 or CYP1A2 or CYP4B1 or CYP2U1 or CYP3A4 or CYP3A7 or CYP2C19 or CYP2S1 or CYP4F11 or CYP4Z1 or CYP4F12 or CYP4X1 or CYP4F8 or CYP2B6 or CYP2F1 or CYP2A13 or CYP2A7 or CYP2A6 or CYP3A7-CYP3A51P
   Evidence: PMID 9694844

83. MAR01158, EC 6.2.1.3
   5-oxo-12(R)-hydroxy-eicosa-(8E,10E,14Z)-trienoyl-CoA + AMP + PPi → 6,7-dihydro-5-oxo-LTB4 + ATP + CoA  (mitochondria)
   Genes: ACSL4 or ACSBG1 or ACSL3 or ACSBG2 or SLC27A2 or ACSL1 or ACSL6 or ACSL5 or MEIKIN
   Evidence: PMID 9784915 Closed in the default model.

Subsystem: Leukotriene metabolism